GCA_000024265.1 (dienerlab/2026_strain_course): L-glutamate degradation XI (reductive Stickland reaction)
Organism: an organism or community that the file does not name
7 reactions and 6 genes.

1. L-Glutamate:NAD+ oxidoreductase (deaminating) (rxn00182_c0), EC 1.4.1.3
   H2O + NAD + L-Glutamate <-> H+ + NH3 + NADH + 2-Oxoglutarate  (cytosol)
   Genes: CP001726_1_1798

2. (S)-alpha-hydroxyglutarate dehydrogenase (rxn10432_c0), EC 1.1.1.399
   NAD + (S)-2-Hydroxyglutarate <-> H+ + NADH + 2-Oxoglutarate  (cytosol)
   Genes: CP001726_1_1869

3. rxn11732 (rxn11732_c0), EC 1.1.1.399
   NAD + 2-Hydroxyglutarate <-> H+ + NADH + 2-Oxoglutarate  (cytosol)
   Genes: CP001726_1_1869

4. KETOGLUTREDUCT-RXN (rxn15726_c0), EC 1.1.1.399
   NAD + (R)-2-Hydroxyglutarate <-> H+ + NADH + 2-Oxoglutarate  (cytosol)
   Genes: CP001726_1_1869

5. Glutaconyl-1-CoA carboxy-lyase (rxn02169_c0), EC 1.3.8.6
   Glutaconyl-1-CoA -> CO2 + Crotonyl-CoA  (cytosol)
   Genes: CP001726_1_1815 or CP001726_1_1850 or CP001726_1_1856

6. Butyryl-CoA dehydrogenase (Etf complex) (rxn90001_c0), EC 1.3.1.109
   2 NADH + Crotonyl-CoA + 2 Oxidizedferredoxin -> 2 NAD + Butyryl-CoA + 2 Reducedferredoxin  (cytosol)
   Genes: CP001726_1_1854

7. phenazine-1-carboxylic acid synthesis, step 2 (rxn13823_c0), EC 1.1.1.399
   H2O + 2-amino-2-deoxyisochorismic acid -> H+ + Pyruvate + trans-2,3-dihydro-3-hydroxyanthranilic acid  (cytosol)
   Genes: CP001726_1_1869